Valine, leucine and isoleucine biosynthesis in an organism or community that the file does not name
Subsystem of unknown_taxon_SEED_model (freiburgermsu/CommScores), a genome-scale metabolic model of an organism or community that the file does not name. It holds 14 reactions and 28 genes.
The model file names no subsystems; reactions are grouped by the subsystem or pathway that their identifiers have in BiGG, VMH, KEGG or MetaCyc, so a group may be only a fragment of its pathway.

1. 2 3 Dihydroxy 3 methylpentanoate NADP plus oxidoreductase isomerizing, EC 1.1.1.86
   NADP + 2,3-Dihydroxy-3-methylvalerate <=> NADPH + H+ + (R)-3-Hydroxy-3-methyl-2-oxopentanoate  (cytosol)
   Genes: BI_S3_assembly.RAST.CDS.4218 or (BI_S3_assembly.RAST.CDS.4218 or BI_S3_assembly.RAST.CDS.4218_mRNA)

2. (S)-2-Aceto-2-hydroxybutanoate:NADP+ oxidoreductase (isomerizing), EC 1.1.1.86, 5.4.99.3
   2-Aceto-2-hydroxybutanoate <=> (R)-3-Hydroxy-3-methyl-2-oxopentanoate  (cytosol)
   Genes: BI_S3_assembly.RAST.CDS.4218 or (BI_S3_assembly.RAST.CDS.4218 or BI_S3_assembly.RAST.CDS.4218_mRNA)

3. L-Valine:pyruvate aminotransferase, EC 2.6.1.66
   Pyruvate + L-Valine <=> L-Alanine + 3-Methyl-2-oxobutanoate  (cytosol)
   Genes: BI_S3_assembly.RAST.CDS.1697 or BI_S3_assembly.RAST.CDS.1697_mRNA

4. acetyl CoA 3 methyl 2 oxobutanoate C acetyltransferase thioester hydrolysing carboxymethyl forming, EC 2.3.3.13, 4.1.3.12
   H2O + Acetyl-CoA + 3-Methyl-2-oxobutanoate => CoA + H+ + 2-Isopropylmalate  (cytosol)
   Genes: BI_S3_assembly.RAST.CDS.3192 or BI_S3_assembly.RAST.CDS.3192_mRNA or BI_S3_assembly.RAST.CDS.3463 or BI_S3_assembly.RAST.CDS.3463_mRNA

5. 2-Isopropylmalate hydro-lyase, EC 4.2.1.33
   2-Isopropylmalate <=> H2O + 2-Isopropylmaleate  (cytosol)
   Genes: (BI_S3_assembly.RAST.CDS.3189 or BI_S3_assembly.RAST.CDS.3189_mRNA) or (BI_S3_assembly.RAST.CDS.3190 or BI_S3_assembly.RAST.CDS.3190_mRNA)

6. 3-Isopropylmalate hydro-lyase, EC 4.2.1.33
   3-Isopropylmalate <=> H2O + 2-Isopropylmaleate  (cytosol)
   Genes: (BI_S3_assembly.RAST.CDS.3190 or BI_S3_assembly.RAST.CDS.3190_mRNA) and (BI_S3_assembly.RAST.CDS.3189 or BI_S3_assembly.RAST.CDS.3189_mRNA)

7. 3-Isopropylmalate:NAD+ oxidoreductase, EC 1.1.1.85
   NAD + 3-Isopropylmalate <=> NADH + H+ + 2-isopropyl-3-oxosuccinate  (cytosol)
   Genes: BI_S3_assembly.RAST.CDS.3191 or BI_S3_assembly.RAST.CDS.3191_mRNA

8. 2-Oxo-4-methyl-3-carboxypentanoate decarboxylation
   H+ + 2-isopropyl-3-oxosuccinate => CO2 + 4MOP  (cytosol)
   Genes: unknown gene

9. 2 3 Dihydroxy 3 methylpentanoate hydro lyase, EC 4.2.1.9
   2,3-Dihydroxy-3-methylvalerate => H2O + 3MOP  (cytosol)
   Genes: BI_S3_assembly.RAST.CDS.4205 or BI_S3_assembly.RAST.CDS.4205_mRNA

10. 2R 3S 3 methylmalate NAD plus oxidoreductase, EC 1.1.1.85
   NADH + CO2 + 2-Oxobutyrate <=> NAD + D-erythro-3-Methylmalate  (cytosol)
   Genes: BI_S3_assembly.RAST.CDS.3191 or BI_S3_assembly.RAST.CDS.3191_mRNA

11. 2 3 Dihydroxy 3 methylbutanoate NADP plus oxidoreductase isomerizing, EC 1.1.1.86
   NADP + 2,3-Dihydroxy-isovalerate <=> NADPH + H+ + 2-Oxo-3-hydroxyisovalerate  (cytosol)
   Genes: BI_S3_assembly.RAST.CDS.4218 or (BI_S3_assembly.RAST.CDS.4218 or BI_S3_assembly.RAST.CDS.4218_mRNA)

12. pyruvate 2 oxobutanoate acetaldehydetransferase decarboxylating, EC 2.2.1.6
   Pyruvate + H+ + 2-Oxobutyrate => CO2 + 2-Aceto-2-hydroxybutanoate  (cytosol)
   Genes: (BI_S3_assembly.RAST.CDS.1806 or BI_S3_assembly.RAST.CDS.1806_mRNA or BI_S3_assembly.RAST.CDS.3195 or BI_S3_assembly.RAST.CDS.3195_mRNA or BI_S3_assembly.RAST.CDS.4202 or BI_S3_assembly.RAST.CDS.4202_mRNA) and (BI_S3_assembly.RAST.CDS.1805 or BI_S3_assembly.RAST.CDS.1805_mRNA or BI_S3_assembly.RAST.CDS.3196 or BI_S3_assembly.RAST.CDS.3196_mRNA or BI_S3_assembly.RAST.CDS.4203 or BI_S3_assembly.RAST.CDS.4203_mRNA)

13. pyruvate pyruvate acetaldehydetransferase decarboxylating, EC 2.2.1.6, 4.1.3.18
   2 Pyruvate + H+ => CO2 + (2S)-2-hydroxy-2-methyl-3-oxobutanoate  (cytosol)
   Genes: (BI_S3_assembly.RAST.CDS.1806 or BI_S3_assembly.RAST.CDS.1806_mRNA or BI_S3_assembly.RAST.CDS.3195 or BI_S3_assembly.RAST.CDS.3195_mRNA or BI_S3_assembly.RAST.CDS.4202 or BI_S3_assembly.RAST.CDS.4202_mRNA) and (BI_S3_assembly.RAST.CDS.1805 or BI_S3_assembly.RAST.CDS.1805_mRNA or BI_S3_assembly.RAST.CDS.3196 or BI_S3_assembly.RAST.CDS.3196_mRNA or BI_S3_assembly.RAST.CDS.4203 or BI_S3_assembly.RAST.CDS.4203_mRNA)

14. 2 3 Dihydroxy 3 methylbutanoate hydro lyase, EC 4.2.1.9
   (2R)-2,3-dihydroxy-3-methylbutanoate => H2O + 3-Methyl-2-oxobutanoate  (cytosol)
   Genes: BI_S3_assembly.RAST.CDS.4205 or BI_S3_assembly.RAST.CDS.4205_mRNA